A KEGG organism pathway
Organism: Methylorubrum extorquens AM1 (Prokaryotes > Bacteria > Alphaproteobacteria > Methylorubrum)
Projected from a reference pathway through KEGG orthologs, so not all of it need apply to this organism.

Reactions:
* 1-Hydroxymethylnaphthalene => 1-Naphthaldehyde. 1-Hydroxymethylnaphthalene + NAD+ <=> 1-Naphthaldehyde + NADH + H+ (R06917, EC 1.1.1.1). Catalysed by alcohol dehydrogenase, propanol-preferring: Mex_1p3803.
* (2-Naphthyl)methanol => 2-Naphthaldehyde. (2-Naphthyl)methanol + NAD+ <=> 2-Naphthaldehyde + NADH + H+ (R06927, EC 1.1.1.1). Catalysed by alcohol dehydrogenase, propanol-preferring: Mex_1p3803.

Compounds on the reference map, across all species:
Catechol; Succinyl-CoA; 2,5-Dihydroxybenzoate; Salicylate; Naphthalene; (2-Naphthyl)methanol; 2,3-Dihydroxytoluene; Naphthalene-1,2-diol; 1-Hydroxy-2-naphthoate; cis-1,2-Dihydronaphthalene-1,2-diol; Salicylaldehyde; trans-o-Hydroxybenzylidenepyruvate; 2-Hydroxychromene-2-carboxylate; 4-Methylcatechol; 1-Methylnaphthalene; cis-1,2-Dihydroxy-1,2-dihydro-8-methylnaphthalene; 1,2-Dihydroxy-8-methylnaphthalene; 2-Hydroxy-8-methylchromene-2-carboxylate; 2-Hydroxy-3-methylbenzalpyruvate; 3-Methylsalicylaldehyde; 3-Methylsalicylate; 1-Hydroxymethylnaphthalene; 1-Naphthaldehyde; 1-Naphthoic acid; cis-1,2-Dihydroxy-1,2-dihydro-8-carboxynaphthalene; 1,2-Dihydroxy-8-carboxynaphthalene; 2-Carboxy-2-hydroxy-8-carboxychromene; 2-Hydroxy-3-carboxybenzalpyruvate; 3-Formylsalicylic acid; 2-Hydroxyisophthalic acid; 2-Methylnaphthalene; 2-Naphthaldehyde; 4-Formylsalicylic acid; 2-Naphthoic acid; cis-1,2-Dihydroxy-1,2-dihydro-7-methylnaphthalene; 4-Methylsalicylate; cis-1,2-Dihydroxy-1,2-dihydro-7-hydroxymethylnaphthalene; 1,2-Dihydroxy-7-hydroxymethylnaphthalene; 2-Hydroxy-7-hydroxymethylchromene-2-carboxylate; 2-Hydroxy-4-hydroxymethylbenzalpyruvate; 4-Hydroxymethylsalicylaldehyde; 4-Hydroxymethylsalicylate; 4-Hydroxymethylcatechol; 5,6,7,8-Tetrahydro-2-naphthoic acid; cis-2-Carboxycyclohexyl-acetic acid; Decahydro-2-naphthoic acid; Tetralin; 2-Naphtylmethylsuccinic acid; Naphthyl-2-methyl-succinyl-CoA; Naphthyl-2-methylene-succinyl-CoA; Naphthyl-2-hydroxymethyl-succinyl CoA; Naphthyl-2-oxomethyl-succinyl-CoA; 2-Naphthoyl-CoA; 1,6-Naphthalenedisulfonic acid; 2,6-Naphthalenedisulfonic acid; 1,2-Dihydroxynaphthalene-6-sulfonate; (Z)-4-(2-Hydroxy-5-sulfonatophenyl)-2-oxo-3-butenoate; 5-Sulfosalicylate; 1-Naphthalenesulfonic acid; 2-Naphthalenesulfonic acid

This pathway is Naphthalene degradation - Methylorubrum extorquens AM1.
KEGG pathway mea00626
Class: Metabolism > Xenobiotics biodegradation and metabolism

Related pathways:
* Tyrosine metabolism; Benzoate degradation; Xylene degradation
